One subsystem of blankName (saracardoso/Metabolic_Models), a genome-scale metabolic model of Homo sapiens: 4034 reactions and 586 genes (part 8 of 20).

1268. MAR00016
   0.0001 (10Z)-heptadecenoic acid + 0.0023 (11Z,14Z)-eicosadienoic acid + 0.0003 (11Z,14Z,17Z)-eicosatrienoic acid + 0.0002 (13Z)-eicosenoic acid + 0.003 (13Z)-octadecenoic acid + 0.0001 (13Z,16Z)-docosadienoic acid + 0.0001 (4Z,7Z,10Z,13Z,16Z)-DPA + 0.0001 (6Z,9Z)-octadecadienoic acid + 0.0001 (6Z,9Z,12Z,15Z,18Z)-TPA + 0.0001 (6Z,9Z,12Z,15Z,18Z,21Z)-THA + 0.0001 (7Z)-octadecenoic acid + 0.0004 (7Z)-tetradecenoic acid + 0.0023 (9E)-tetradecenoic acid + 0.0001 (9Z,12Z,15Z,18Z)-TTA + 0.0001 (9Z,12Z,15Z,18Z,21Z)-TPA + 0.0001 10,13,16,19-docosatetraenoic acid + 0.0001 10,13,16-docosatriynoic acid + 0.0001 12,15,18,21-tetracosatetraenoic acid + 0.0001 13,16,19-docosatrienoic acid + 0.0045 7-palmitoleic acid + 0.0002 8,11-eicosadienoic acid + 0.001 9-eicosenoic acid + 0.0037 9-heptadecylenic acid + 0.0008 adrenic acid + 0.0051 arachidonate + 0.0002 behenic acid + 0.0001 cerotic acid + 0.0001 cis-cetoleic acid + 0.0002 cis-erucic acid + 0.0046 cis-gondoic acid + 0.0204 cis-vaccenic acid + 0.0012 DHA + 0.0021 dihomo-gamma-linolenate + 0.0009 DPA + 0.0009 eicosanoate + 0.0001 elaidate + 0.0009 EPA + 0.0005 gamma-linolenate + 0.0001 henicosanoic acid + 0.0061 lauric acid + 0.0001 lignocerate + 0.1573 linoleate + 0.0073 linolenate + 0.0001 margaric acid + 0.0001 mead acid + 0.035 myristic acid + 0.0001 nervonic acid + 0.0001 nonadecylic acid + 0.383 oleate + 0.0004 omega-3-arachidonic acid + 0.2478 palmitate + 0.0395 palmitolate + 0.0039 pentadecylic acid + 0.0001 physeteric acid + 0.0613 stearate + 0.0001 stearidonic acid + 0.0001 tricosanoic acid + 0.0001 tridecylic acid + 0.0001 ximenic acid => NEFA blood pool out  (extracellular) Closed in the default model.

1269. MAR00400
   gamma-linolenate [extracellular] => gamma-linolenate [cytosol]
   Genes: SLC27A6 or FABP3 or SLC27A1 or CD36 or SLC27A3 or FABP2 or FABP1 or FABP7 or FABP5 or SLC27A4 or FABP6 or FABP4 or FABP12 or FABP9
   Evidence: PMID 12883891, 12856180, 11023036, 1554704, 18021224, 4553030, 793184, 8725559, 8781017, 12739169 Closed in the default model.

1270. Utilized Transport
   L-carnitine [endoplasmic reticulum] + linoleate [cytosol] => L-carnitine [cytosol] + linoleate [endoplasmic reticulum]
   Evidence: PMID 17466261 Closed in the default model.

1271. Utilized Transport
   L-carnitine [cytosol] + linolenate [endoplasmic reticulum] => L-carnitine [endoplasmic reticulum] + linolenate [cytosol]
   Evidence: PMID 17466261 Closed in the default model.

1272. Utilized Transport
   L-carnitine [endoplasmic reticulum] + palmitolate [cytosol] => L-carnitine [cytosol] + palmitolate [endoplasmic reticulum]
   Evidence: PMID 17466261 Closed in the default model.

1273. Utilized Transport
   dihomo-gamma-linolenate [endoplasmic reticulum] + L-carnitine [cytosol] => dihomo-gamma-linolenate [cytosol] + L-carnitine [endoplasmic reticulum]
   Evidence: PMID 17466261 Closed in the default model.

1274. MAR00407
   ATP [cytosol] + dihomo-gamma-linolenate [cytosol] + H2O [cytosol] => ADP [cytosol] + dihomo-gamma-linolenate [extracellular] + H+ [cytosol] + Pi [cytosol]
   Genes: ABCA1
   Evidence: PMID 16858612

1275. MAR00404
   dihomo-gamma-linolenate [extracellular] => dihomo-gamma-linolenate [cytosol]
   Genes: SLC27A6 or FABP3 or SLC27A1 or CD36 or SLC27A3 or FABP2 or FABP1 or FABP7 or FABP5 or SLC27A4 or FABP6 or FABP4 or FABP12 or FABP9
   Evidence: PMID 12856180, 12883891, 11023036, 1554704, 18021224, 4553030, 793184, 8725559, 8781017, 12739169

1276. MAR00351
   ATP [cytosol] + H2O [cytosol] + linolenate [cytosol] => ADP [cytosol] + H+ [cytosol] + linolenate [extracellular] + Pi [cytosol]
   Genes: ABCA1
   Evidence: PMID 16858612

1277. MAR00348
   linolenate [extracellular] => linolenate [cytosol]
   Genes: SLC27A6 or FABP3 or SLC27A1 or CD36 or SLC27A3 or FABP2 or FABP1 or FABP7 or FABP5 or SLC27A4 or FABP6 or FABP4 or FABP12 or FABP9
   Evidence: PMID 12883891, 12856180, 11023036, 1554704, 18021224, 4553030, 793184, 8725559, 8781017, 12739169

1278. Transport of Octadecenoyl Coeznyme A into the Enterocytes
   2 oleate [cytosol] <=> 2 oleate [endoplasmic reticulum]
   Genes: FABP1
   Evidence: PMID 9555061, 18511927, 9054409, 9082452, 19019918

1279. Palmitate Er Export
   palmitate [endoplasmic reticulum] => palmitate [cytosol] Closed in the default model.

1280. MAR00224
   ATP [cytosol] + H2O [cytosol] + palmitate [cytosol] => ADP [cytosol] + H+ [cytosol] + palmitate [extracellular] + Pi [cytosol]
   Genes: ABCA1
   Evidence: PMID 16858612

1281. MAR00216
   palmitate [extracellular] => palmitate [cytosol]
   Genes: SLC27A6 or FABP3 or SLC27A1 or CD36 or SLC27A3 or FABP2 or FABP1 or FABP7 or FABP5 or SLC27A4 or FABP6 or FABP4 or FABP12 or FABP9
   Evidence: PMID 12883891, 12856180, 11023036, 1554704, 18021224, 4553030, 793184, 8725559, 8781017, 12739169 Closed in the default model.

1282. ATP-Binding Cassette (ABC) Tcdb:3.A.1.203.3
   ATP [cytosol] + H2O [cytosol] + palmitate [cytosol] => ADP [cytosol] + H+ [cytosol] + palmitate [peroxisome] + Pi [cytosol]
   Genes: ABCD1
   Evidence: PMID 18619829

1283. MAR09678
   palmitate [peroxisome] => palmitate [cytosol]

1284. MAR08939, EC 6.2.1.-
   Na+ [extracellular] + palmitate [extracellular] => Na+ [cytosol] + palmitate [cytosol]
   Genes: SLC27A6 or SLC27A1 or SLC27A3 or SLC27A4 Closed in the default model.

1285. Transport of Hexadecanoate
   ATP [cytosol] + CoA [cytosol] + palmitate [extracellular] => AMP [cytosol] + palmitoyl-CoA [cytosol] + PPi [cytosol]
   Genes: SLC27A4
   Evidence: PMID 10518211, 20086080, 12856180, 26635907

1286. MAR03011
   ATP [cytosol] + H2O [cytosol] + palmitoyl-CoA [cytosol] => ADP [cytosol] + H+ [cytosol] + palmitoyl-CoA [peroxisome] + Pi [cytosol]
   Genes: IDH3G or PDZD4 or ABCD1 or SLC6A8 or PNCK or DUSP9 or SSR4 or SRPK3 or BCAP31 or PLXNB3 or L1CAM
   Evidence: PMID 18619829 Closed in the default model.

1287. Fatty Acid Intracellular Transport
   palmitoyl-CoA [cytosol] => palmitoyl-CoA [peroxisome] Closed in the default model.

1288. Transport of Palmitoyl Coenzyme A
   2 palmitoyl-CoA [cytosol] <=> 2 palmitoyl-CoA [endoplasmic reticulum]
   Genes: FABP1
   Evidence: PMID 9555061, 18511927, 9054409, 9082452, 19019918

1289. MAR00225
   palmitolate [extracellular] => palmitolate [cytosol]
   Genes: SLC27A6 or FABP3 or SLC27A1 or CD36 or SLC27A3 or FABP2 or FABP1 or FABP7 or FABP5 or SLC27A4 or FABP6 or FABP4 or FABP12 or FABP9
   Evidence: PMID 12856180, 12883891, 11023036, 1554704, 18021224, 4553030, 793184, 8725559, 8781017, 12739169 Closed in the default model.

1290. MAR00231
   ATP [cytosol] + H2O [cytosol] + palmitolate [cytosol] => ADP [cytosol] + H+ [cytosol] + palmitolate [extracellular] + Pi [cytosol]
   Genes: ABCA1
   Evidence: PMID 16858612

1291. Transport of L-Cysteate, Diffusion
   L-cysteate [cytosol] => L-cysteate [mitochondria] Closed in the default model.

1292. MAR06270
   prostaglandin F1alpha [cytosol] => prostaglandin F1alpha [extracellular]
   Genes: SLC22A10
   Evidence: PMID 12883891, 12856180, 11023036, 1554704, 18021224, 4553030, 793184, 8725559, 8781017, 12739169 Closed in the default model.

1293. MAR06196
   glutathionyl-leukotriene C4 [cytosol] + HCO3- [cytosol] + prostaglandin F1alpha [extracellular] => glutathionyl-leukotriene C4 [extracellular] + HCO3- [extracellular] + prostaglandin F1alpha [cytosol]
   Genes: SLCO1B1
   Evidence: PMID 14579113, 11076396 Closed in the default model.

1294. MAR06197
   HCO3- [cytosol] + prostaglandin F1alpha [extracellular] + S-glutathionyl-2-4-dinitrobenzene [cytosol] => HCO3- [extracellular] + prostaglandin F1alpha [cytosol] + S-glutathionyl-2-4-dinitrobenzene [extracellular]
   Genes: SLCO1B1
   Evidence: PMID 14579113, 11076396 Closed in the default model.

1295. MAR06198
   HCO3- [cytosol] + prostaglandin F1alpha [extracellular] + S-glutathionyl-ethacrynic acid [cytosol] => HCO3- [extracellular] + prostaglandin F1alpha [cytosol] + S-glutathionyl-ethacrynic acid [extracellular]
   Genes: SLCO1B1
   Evidence: PMID 14579113, 11076396 Closed in the default model.

1296. MAR01331
   prostaglandin D2 [cytosol] <=> prostaglandin D2 [endoplasmic reticulum]

1297. MAR06262
   prostaglandin B2 [cytosol] => prostaglandin B2 [extracellular]
   Genes: SLC22A10
   Evidence: PMID 12883891, 12856180, 11023036, 1554704, 18021224, 4553030, 793184, 8725559, 8781017, 12739169 Closed in the default model.

1298. MAR06172
   glutathionyl-leukotriene C4 [cytosol] + HCO3- [cytosol] + prostaglandin B2 [extracellular] => glutathionyl-leukotriene C4 [extracellular] + HCO3- [extracellular] + prostaglandin B2 [cytosol]
   Genes: SLCO1B1
   Evidence: PMID 14579113, 11076396 Closed in the default model.

1299. MAR06173
   HCO3- [cytosol] + prostaglandin B2 [extracellular] + S-glutathionyl-2-4-dinitrobenzene [cytosol] => HCO3- [extracellular] + prostaglandin B2 [cytosol] + S-glutathionyl-2-4-dinitrobenzene [extracellular]
   Genes: SLCO1B1
   Evidence: PMID 14579113, 11076396 Closed in the default model.

1300. MAR06174
   HCO3- [cytosol] + prostaglandin B2 [extracellular] + S-glutathionyl-ethacrynic acid [cytosol] => HCO3- [extracellular] + prostaglandin B2 [cytosol] + S-glutathionyl-ethacrynic acid [extracellular]
   Genes: SLCO1B1
   Evidence: PMID 14579113, 11076396 Closed in the default model.

1301. MAR06256
   leukotriene F4 [cytosol] => leukotriene F4 [extracellular]
   Genes: SLC22A10
   Evidence: PMID 12883891, 12856180, 11023036, 1554704, 18021224, 4553030, 793184, 8725559, 8781017, 12739169 Closed in the default model.

1302. MAR06157
   glutathionyl-leukotriene C4 [cytosol] + HCO3- [cytosol] + leukotriene F4 [extracellular] => glutathionyl-leukotriene C4 [extracellular] + HCO3- [extracellular] + leukotriene F4 [cytosol]
   Genes: SLCO1B1
   Evidence: PMID 14579113, 11076396 Closed in the default model.

1303. MAR06158
   HCO3- [cytosol] + leukotriene F4 [extracellular] + S-glutathionyl-2-4-dinitrobenzene [cytosol] => HCO3- [extracellular] + leukotriene F4 [cytosol] + S-glutathionyl-2-4-dinitrobenzene [extracellular]
   Genes: SLCO1B1
   Evidence: PMID 14579113, 11076396 Closed in the default model.

1304. MAR06159
   HCO3- [cytosol] + leukotriene F4 [extracellular] + S-glutathionyl-ethacrynic acid [cytosol] => HCO3- [extracellular] + leukotriene F4 [cytosol] + S-glutathionyl-ethacrynic acid [extracellular]
   Genes: SLCO1B1
   Evidence: PMID 14579113, 11076396 Closed in the default model.

1305. Bile Acid Intracellular Transport, EC 3.2.1.26
   taurocholate [peroxisome] <=> taurocholate [cytosol]

1306. MAR06134
   dehydroepiandrosterone sulfate [extracellular] + HCO3- [cytosol] + S-glutathionyl-2-4-dinitrobenzene [cytosol] => dehydroepiandrosterone sulfate [cytosol] + HCO3- [extracellular] + S-glutathionyl-2-4-dinitrobenzene [extracellular]
   Genes: SLCO1B1
   Evidence: PMID 14579113, 11076396 Closed in the default model.

1307. MAR06249
   dehydroepiandrosterone sulfate [extracellular] => dehydroepiandrosterone sulfate [cytosol]
   Genes: ABCC11 or SLCO2B1
   Evidence: PMID 12883891, 12856180, 11023036, 1554704, 18021224, 4553030, 793184, 8725559, 8781017, 12739169

1308. MAR08847
   dehydroepiandrosterone sulfate [extracellular] + HCO3- [cytosol] => dehydroepiandrosterone sulfate [cytosol] + HCO3- [extracellular]
   Genes: SLCO1A2 or SLCO1B3 or SLCO1B1 or SLCO2B1

1309. MAR05443
   ATP [cytosol] + glutathionyl-leukotriene C4 [cytosol] + H2O [cytosol] => ADP [cytosol] + glutathionyl-leukotriene C4 [extracellular] + H+ [cytosol] + Pi [cytosol]
   Genes: ABCC5

1310. MAR06108
   bilirubin [extracellular] + glutathionyl-leukotriene C4 [cytosol] + HCO3- [cytosol] => bilirubin [cytosol] + glutathionyl-leukotriene C4 [extracellular] + HCO3- [extracellular]
   Genes: SLCO1A2 and SLCO1B3
   Evidence: PMID 14579113, 11076396 Closed in the default model.

1311. MAR06123
   arachidonate [extracellular] + glutathionyl-leukotriene C4 [cytosol] + HCO3- [cytosol] => arachidonate [cytosol] + glutathionyl-leukotriene C4 [extracellular] + HCO3- [extracellular]
   Genes: SLCO1B1
   Evidence: PMID 14579113, 11076396 Closed in the default model.

1312. MAR00411
   arachidonate [cytosol] + ATP [cytosol] + H2O [cytosol] => ADP [cytosol] + arachidonate [extracellular] + H+ [cytosol] + Pi [cytosol]
   Genes: ABCA1
   Evidence: PMID 16858612

1313. MAR00408
   arachidonate [extracellular] => arachidonate [cytosol]
   Genes: SLC27A6 or FABP3 or SLC27A1 or CD36 or SLC27A3 or FABP2 or FABP1 or FABP7 or FABP5 or SLC27A4 or FABP6 or FABP4 or FABP12 or FABP9
   Evidence: PMID 12883891, 12856180, 11023036, 1554704, 18021224, 4553030, 793184, 8725559, 8781017, 12739169 Closed in the default model.

1314. MAR00984
   arachidonate [cytosol] <=> arachidonate [nucleus]

1315. Intracellular Transport
   arachidonate [cytosol] => arachidonate [endoplasmic reticulum] Closed in the default model.

1316. ATP-Binding Cassette (ABC) Tcdb:3.A.1.203.3
   arachidonate [cytosol] + ATP [cytosol] + H2O [cytosol] => ADP [cytosol] + arachidonate [peroxisome] + H+ [cytosol] + Pi [cytosol]
   Genes: ABCD1
   Evidence: PMID 18619829

1317. MAR06124
   arachidonate [extracellular] + HCO3- [cytosol] + S-glutathionyl-2-4-dinitrobenzene [cytosol] => arachidonate [cytosol] + HCO3- [extracellular] + S-glutathionyl-2-4-dinitrobenzene [extracellular]
   Genes: SLCO1B1
   Evidence: PMID 14579113, 11076396 Closed in the default model.

1318. MAR06125
   arachidonate [extracellular] + HCO3- [cytosol] + S-glutathionyl-ethacrynic acid [cytosol] => arachidonate [cytosol] + HCO3- [extracellular] + S-glutathionyl-ethacrynic acid [extracellular]
   Genes: SLCO1B1
   Evidence: PMID 14579113, 11076396 Closed in the default model.

1319. MAR06218
   arachidonate [extracellular] + GSH [cytosol] + HCO3- [cytosol] => arachidonate [cytosol] + GSH [extracellular] + HCO3- [extracellular]
   Genes: SLCO2A1
   Evidence: PMID 11076394, 11076396, 14579113 Closed in the default model.

1320. MAR08943, EC 6.2.1.-
   arachidonate [extracellular] + Na+ [extracellular] => arachidonate [cytosol] + Na+ [cytosol]
   Genes: SLC27A6 or SLC27A1 or SLC27A3 or SLC27A4 Closed in the default model.

1321. Arachidonate (N-C18:1) Transport by FATP
   arachidonate [extracellular] + ATP [cytosol] + CoA [cytosol] => AMP [cytosol] + arachidonyl-CoA [cytosol] + PPi [cytosol]
   Genes: SLC27A1 or SLC27A4

1322. MAR03014
   arachidonyl-CoA [cytosol] + ATP [cytosol] + H2O [cytosol] => ADP [cytosol] + arachidonyl-CoA [peroxisome] + H+ [cytosol] + Pi [cytosol]
   Genes: IDH3G or PDZD4 or ABCD1 or SLC6A8 or PNCK or DUSP9 or SSR4 or SRPK3 or BCAP31 or PLXNB3 or L1CAM
   Evidence: PMID 18619829 Closed in the default model.

1323. Fatty Acid Intracellular Transport, EC 2.3.1.21
   arachidonyl-CoA [cytosol] => arachidonyl-CoA [peroxisome] Closed in the default model.

1324. MAR06130
   estrone 3-sulfate [extracellular] + glutathionyl-leukotriene C4 [cytosol] + HCO3- [cytosol] => estrone 3-sulfate [cytosol] + glutathionyl-leukotriene C4 [extracellular] + HCO3- [extracellular]
   Genes: SLCO1B1
   Evidence: PMID 14579113, 11076396 Closed in the default model.

1325. MAR07944
   estrone 3-sulfate [cytosol] => estrone 3-sulfate [endoplasmic reticulum] Closed in the default model.

1326. Estrone-Sulphate Transport by ABCa11
   ATP [cytosol] + estrone 3-sulfate [cytosol] + H2O [cytosol] => ADP [cytosol] + estrone 3-sulfate [extracellular] + H+ [cytosol] + Pi [cytosol]
   Genes: ABCC11 Closed in the default model.

1327. MAR06129
   estrone 3-sulfate [extracellular] + HCO3- [cytosol] => estrone 3-sulfate [cytosol] + HCO3- [extracellular]
   Genes: SLCO1A2 or SLCO4A1 or SLCO1B3 or SLCO1B1 or SLCO2B1 or SLCO1C1 or SLCO3A1 Closed in the default model.

1328. MAR06131
   estrone 3-sulfate [extracellular] + HCO3- [cytosol] + S-glutathionyl-2-4-dinitrobenzene [cytosol] => estrone 3-sulfate [cytosol] + HCO3- [extracellular] + S-glutathionyl-2-4-dinitrobenzene [extracellular]
   Genes: SLCO1B1
   Evidence: PMID 14579113, 11076396 Closed in the default model.

1329. MAR06132
   estrone 3-sulfate [extracellular] + HCO3- [cytosol] + S-glutathionyl-ethacrynic acid [cytosol] => estrone 3-sulfate [cytosol] + HCO3- [extracellular] + S-glutathionyl-ethacrynic acid [extracellular]
   Genes: SLCO1B1
   Evidence: PMID 14579113, 11076396 Closed in the default model.

1330. MAR06248
   estrone 3-sulfate [extracellular] => estrone 3-sulfate [cytosol]
   Genes: SLCO2B1
   Evidence: PMID 12883891, 12856180, 11023036, 1554704, 18021224, 4553030, 793184, 8725559, 8781017, 12739169

1331. MAR07946
   estrone 3-sulfate [extracellular] + 2 Na+ [extracellular] => estrone 3-sulfate [cytosol] + 2 Na+ [cytosol]
   Genes: SLC10A1 or SLC10A2 Closed in the default model.

1332. Estrone-Sulphate Transport by ABCa8
   ATP [cytosol] + estrone 3-sulfate [extracellular] + H2O [cytosol] => ADP [cytosol] + estrone 3-sulfate [cytosol] + H+ [cytosol] + Pi [cytosol]
   Genes: ABCA8 Closed in the default model.

1333. MAR06139
   glutathionyl-leukotriene C4 [cytosol] + HCO3- [cytosol] + LTD4 [extracellular] => glutathionyl-leukotriene C4 [extracellular] + HCO3- [extracellular] + LTD4 [cytosol]
   Genes: SLCO1B1
   Evidence: PMID 14579113, 11076396 Closed in the default model.

1334. MAR06251
   LTD4 [cytosol] => LTD4 [extracellular]
   Evidence: PMID 12883891, 12856180, 11023036, 1554704, 18021224, 4553030, 793184, 8725559, 8781017, 12739169 Closed in the default model.

1335. MAR06140
   HCO3- [cytosol] + LTD4 [extracellular] + S-glutathionyl-2-4-dinitrobenzene [cytosol] => HCO3- [extracellular] + LTD4 [cytosol] + S-glutathionyl-2-4-dinitrobenzene [extracellular]
   Genes: SLCO1B1
   Evidence: PMID 14579113, 11076396 Closed in the default model.

1336. MAR08553
   LTD4 [cytosol] => LTD4 [endoplasmic reticulum] Closed in the default model.

1337. MAR06141
   HCO3- [cytosol] + LTD4 [extracellular] + S-glutathionyl-ethacrynic acid [cytosol] => HCO3- [extracellular] + LTD4 [cytosol] + S-glutathionyl-ethacrynic acid [extracellular]
   Genes: SLCO1B1
   Evidence: PMID 14579113, 11076396 Closed in the default model.

1338. MAR06148
   glutathionyl-leukotriene C4 [cytosol] + HCO3- [cytosol] + leukotriene A4 [extracellular] => glutathionyl-leukotriene C4 [extracellular] + HCO3- [extracellular] + leukotriene A4 [cytosol]
   Genes: SLCO1B1
   Evidence: PMID 14579113, 11076396 Closed in the default model.

1339. MAR06254
   leukotriene A4 [cytosol] => leukotriene A4 [extracellular]
   Genes: SLC22A10
   Evidence: PMID 12883891, 12856180, 11023036, 1554704, 18021224, 4553030, 793184, 8725559, 8781017, 12739169 Closed in the default model.

1340. MAR06149
   HCO3- [cytosol] + leukotriene A4 [extracellular] + S-glutathionyl-2-4-dinitrobenzene [cytosol] => HCO3- [extracellular] + leukotriene A4 [cytosol] + S-glutathionyl-2-4-dinitrobenzene [extracellular]
   Genes: SLCO1B1
   Evidence: PMID 14579113, 11076396 Closed in the default model.

1341. MAR01094
   leukotriene A4 [cytosol] => leukotriene A4 [nucleus] Closed in the default model.

1342. MAR08914
   leukotriene A4 [cytosol] => leukotriene A4 [endoplasmic reticulum] Closed in the default model.

1343. MAR06150
   HCO3- [cytosol] + leukotriene A4 [extracellular] + S-glutathionyl-ethacrynic acid [cytosol] => HCO3- [extracellular] + leukotriene A4 [cytosol] + S-glutathionyl-ethacrynic acid [extracellular]
   Genes: SLCO1B1
   Evidence: PMID 14579113, 11076396 Closed in the default model.

1344. MAR06221
   GSH [cytosol] + HCO3- [cytosol] + leukotriene A4 [extracellular] => GSH [extracellular] + HCO3- [extracellular] + leukotriene A4 [cytosol]
   Genes: SLCO2A1
   Evidence: PMID 11076394, 11076396, 14579113 Closed in the default model.

1345. MAR06151
   glutathionyl-leukotriene C4 [cytosol] + HCO3- [cytosol] + leukotriene B4 [extracellular] => glutathionyl-leukotriene C4 [extracellular] + HCO3- [extracellular] + leukotriene B4 [cytosol]
   Genes: SLCO1B1
   Evidence: PMID 14579113, 11076396 Closed in the default model.

1346. MAR06255
   leukotriene B4 [cytosol] <=> leukotriene B4 [extracellular]
   Genes: SLC22A10
   Evidence: PMID 12883891, 12856180, 11023036, 1554704, 18021224, 4553030, 793184, 8725559, 8781017, 12739169

1347. MAR06152
   HCO3- [cytosol] + leukotriene B4 [extracellular] + S-glutathionyl-2-4-dinitrobenzene [cytosol] => HCO3- [extracellular] + leukotriene B4 [cytosol] + S-glutathionyl-2-4-dinitrobenzene [extracellular]
   Genes: SLCO1B1
   Evidence: PMID 14579113, 11076396 Closed in the default model.

1348. MAR01104
   leukotriene B4 [cytosol] <=> leukotriene B4 [peroxisome]

1349. MAR08915
   leukotriene B4 [cytosol] <=> leukotriene B4 [endoplasmic reticulum]

1350. MAR06153
   HCO3- [cytosol] + leukotriene B4 [extracellular] + S-glutathionyl-ethacrynic acid [cytosol] => HCO3- [extracellular] + leukotriene B4 [cytosol] + S-glutathionyl-ethacrynic acid [extracellular]
   Genes: SLCO1B1
   Evidence: PMID 14579113, 11076396 Closed in the default model.

1351. MAR06222
   GSH [cytosol] + HCO3- [cytosol] + leukotriene B4 [extracellular] => GSH [extracellular] + HCO3- [extracellular] + leukotriene B4 [cytosol]
   Genes: SLCO2A1
   Evidence: PMID 11076394, 11076396, 14579113 Closed in the default model.

1352. MAR06160
   bilirubin-monoglucuronoside [extracellular] + glutathionyl-leukotriene C4 [cytosol] + HCO3- [cytosol] => bilirubin-monoglucuronoside [cytosol] + glutathionyl-leukotriene C4 [extracellular] + HCO3- [extracellular]
   Genes: SLCO1B1
   Evidence: PMID 14579113, 11076396 Closed in the default model.

1353. MAR06258
   bilirubin-monoglucuronoside [cytosol] <=> bilirubin-monoglucuronoside [extracellular]
   Genes: SLC22A10
   Evidence: PMID 12883891, 12856180, 11023036, 1554704, 18021224, 4553030, 793184, 8725559, 8781017, 12739169

1354. MAR06107
   bilirubin-monoglucuronoside [extracellular] + GSH [cytosol] + HCO3- [cytosol] => bilirubin-monoglucuronoside [cytosol] + GSH [extracellular] + HCO3- [extracellular]
   Genes: SLCO1B1
   Evidence: PMID 11076394, 11076396, 14579113 Closed in the default model.

1355. MAR08633
   ATP [cytosol] + bilirubin-monoglucuronoside [cytosol] + H2O [cytosol] => ADP [cytosol] + bilirubin-monoglucuronoside [extracellular] + H+ [cytosol] + Pi [cytosol]
   Genes: ABCC1

1356. MAR06161
   bilirubin-monoglucuronoside [extracellular] + HCO3- [cytosol] + S-glutathionyl-2-4-dinitrobenzene [cytosol] => bilirubin-monoglucuronoside [cytosol] + HCO3- [extracellular] + S-glutathionyl-2-4-dinitrobenzene [extracellular]
   Genes: SLCO1B1
   Evidence: PMID 14579113, 11076396 Closed in the default model.

1357. Glucuronidated Compound Transport
   bilirubin-monoglucuronoside [cytosol] => bilirubin-monoglucuronoside [endoplasmic reticulum] Closed in the default model.

1358. MAR01897
   ATP [endoplasmic reticulum] + bilirubin-monoglucuronoside [endoplasmic reticulum] + H2O [endoplasmic reticulum] => ADP [endoplasmic reticulum] + bilirubin-monoglucuronoside [extracellular] + H+ [endoplasmic reticulum] + Pi [endoplasmic reticulum]
   Genes: ABCC2 or ABCC1
   Evidence: PMID 16983557, 16847695 Closed in the default model.

1359. MAR06162
   bilirubin-monoglucuronoside [extracellular] + HCO3- [cytosol] + S-glutathionyl-ethacrynic acid [cytosol] => bilirubin-monoglucuronoside [cytosol] + HCO3- [extracellular] + S-glutathionyl-ethacrynic acid [extracellular]
   Genes: SLCO1B1
   Evidence: PMID 14579113, 11076396 Closed in the default model.

1360. MAR08632
   bilirubin-monoglucuronoside [extracellular] + HCO3- [cytosol] => bilirubin-monoglucuronoside [cytosol] + HCO3- [extracellular]
   Genes: SLCO1B3 or SLCO1B1 Closed in the default model.

1361. MAR06163
   glutathionyl-leukotriene C4 [cytosol] + HCO3- [cytosol] + prostaglandin A1 [extracellular] => glutathionyl-leukotriene C4 [extracellular] + HCO3- [extracellular] + prostaglandin A1 [cytosol]
   Genes: SLCO1B1
   Evidence: PMID 14579113, 11076396 Closed in the default model.

1362. MAR06259
   prostaglandin A1 [cytosol] <=> prostaglandin A1 [extracellular]
   Genes: SLC22A10
   Evidence: PMID 12883891, 12856180, 11023036, 1554704, 18021224, 4553030, 793184, 8725559, 8781017, 12739169

1363. MAR06164
   HCO3- [cytosol] + prostaglandin A1 [extracellular] + S-glutathionyl-2-4-dinitrobenzene [cytosol] => HCO3- [extracellular] + prostaglandin A1 [cytosol] + S-glutathionyl-2-4-dinitrobenzene [extracellular]
   Genes: SLCO1B1
   Evidence: PMID 14579113, 11076396 Closed in the default model.

1364. MAR06165
   HCO3- [cytosol] + prostaglandin A1 [extracellular] + S-glutathionyl-ethacrynic acid [cytosol] => HCO3- [extracellular] + prostaglandin A1 [cytosol] + S-glutathionyl-ethacrynic acid [extracellular]
   Genes: SLCO1B1
   Evidence: PMID 14579113, 11076396 Closed in the default model.

1365. MAR06224
   GSH [cytosol] + HCO3- [cytosol] + prostaglandin A1 [extracellular] => GSH [extracellular] + HCO3- [extracellular] + prostaglandin A1 [cytosol]
   Genes: SLCO2A1
   Evidence: PMID 11076394, 11076396, 14579113 Closed in the default model.

1366. MAR06169
   glutathionyl-leukotriene C4 [cytosol] + HCO3- [cytosol] + prostaglandin B1 [extracellular] => glutathionyl-leukotriene C4 [extracellular] + HCO3- [extracellular] + prostaglandin B1 [cytosol]
   Genes: SLCO1B1
   Evidence: PMID 14579113, 11076396 Closed in the default model.

1367. MAR06261
   prostaglandin B1 [cytosol] => prostaglandin B1 [extracellular]
   Genes: SLC22A10
   Evidence: PMID 12883891, 12856180, 11023036, 1554704, 18021224, 4553030, 793184, 8725559, 8781017, 12739169 Closed in the default model.

1368. MAR06170
   HCO3- [cytosol] + prostaglandin B1 [extracellular] + S-glutathionyl-2-4-dinitrobenzene [cytosol] => HCO3- [extracellular] + prostaglandin B1 [cytosol] + S-glutathionyl-2-4-dinitrobenzene [extracellular]
   Genes: SLCO1B1
   Evidence: PMID 14579113, 11076396 Closed in the default model.

1369. MAR06171
   HCO3- [cytosol] + prostaglandin B1 [extracellular] + S-glutathionyl-ethacrynic acid [cytosol] => HCO3- [extracellular] + prostaglandin B1 [cytosol] + S-glutathionyl-ethacrynic acid [extracellular]
   Genes: SLCO1B1
   Evidence: PMID 14579113, 11076396 Closed in the default model.

1370. MAR06226
   GSH [cytosol] + HCO3- [cytosol] + prostaglandin B1 [extracellular] => GSH [extracellular] + HCO3- [extracellular] + prostaglandin B1 [cytosol]
   Genes: SLCO2A1
   Evidence: PMID 11076394, 11076396, 14579113 Closed in the default model.

1371. MAR06175
   glutathionyl-leukotriene C4 [cytosol] + HCO3- [cytosol] + prostaglandin C1 [extracellular] => glutathionyl-leukotriene C4 [extracellular] + HCO3- [extracellular] + prostaglandin C1 [cytosol]
   Genes: SLCO1B1
   Evidence: PMID 14579113, 11076396 Closed in the default model.

1372. MAR06263
   prostaglandin C1 [cytosol] => prostaglandin C1 [extracellular]
   Genes: SLC22A10
   Evidence: PMID 12883891, 12856180, 11023036, 1554704, 18021224, 4553030, 793184, 8725559, 8781017, 12739169 Closed in the default model.

1373. MAR06176
   HCO3- [cytosol] + prostaglandin C1 [extracellular] + S-glutathionyl-2-4-dinitrobenzene [cytosol] => HCO3- [extracellular] + prostaglandin C1 [cytosol] + S-glutathionyl-2-4-dinitrobenzene [extracellular]
   Genes: SLCO1B1
   Evidence: PMID 14579113, 11076396 Closed in the default model.

1374. MAR06177
   HCO3- [cytosol] + prostaglandin C1 [extracellular] + S-glutathionyl-ethacrynic acid [cytosol] => HCO3- [extracellular] + prostaglandin C1 [cytosol] + S-glutathionyl-ethacrynic acid [extracellular]
   Genes: SLCO1B1
   Evidence: PMID 14579113, 11076396 Closed in the default model.

1375. MAR06228
   GSH [cytosol] + HCO3- [cytosol] + prostaglandin C1 [extracellular] => GSH [extracellular] + HCO3- [extracellular] + prostaglandin C1 [cytosol]
   Genes: SLCO2A1
   Evidence: PMID 11076394, 11076396, 14579113 Closed in the default model.

1376. MAR06178
   glutathionyl-leukotriene C4 [cytosol] + HCO3- [cytosol] + prostaglandin C2 [extracellular] => glutathionyl-leukotriene C4 [extracellular] + HCO3- [extracellular] + prostaglandin C2 [cytosol]
   Genes: SLCO1B1
   Evidence: PMID 14579113, 11076396 Closed in the default model.

1377. MAR06264
   prostaglandin C2 [cytosol] => prostaglandin C2 [extracellular]
   Genes: SLC22A10
   Evidence: PMID 12883891, 12856180, 11023036, 1554704, 18021224, 4553030, 793184, 8725559, 8781017, 12739169 Closed in the default model.

1378. MAR06179
   HCO3- [cytosol] + prostaglandin C2 [extracellular] + S-glutathionyl-2-4-dinitrobenzene [cytosol] => HCO3- [extracellular] + prostaglandin C2 [cytosol] + S-glutathionyl-2-4-dinitrobenzene [extracellular]
   Genes: SLCO1B1
   Evidence: PMID 14579113, 11076396 Closed in the default model.

1379. MAR06180
   HCO3- [cytosol] + prostaglandin C2 [extracellular] + S-glutathionyl-ethacrynic acid [cytosol] => HCO3- [extracellular] + prostaglandin C2 [cytosol] + S-glutathionyl-ethacrynic acid [extracellular]
   Genes: SLCO1B1
   Evidence: PMID 14579113, 11076396 Closed in the default model.

1380. MAR06229
   GSH [cytosol] + HCO3- [cytosol] + prostaglandin C2 [extracellular] => GSH [extracellular] + HCO3- [extracellular] + prostaglandin C2 [cytosol]
   Genes: SLCO2A1
   Evidence: PMID 11076394, 11076396, 14579113 Closed in the default model.

1381. MAR06181
   glutathionyl-leukotriene C4 [cytosol] + HCO3- [cytosol] + prostaglandin D1 [extracellular] => glutathionyl-leukotriene C4 [extracellular] + HCO3- [extracellular] + prostaglandin D1 [cytosol]
   Genes: SLCO1B1
   Evidence: PMID 14579113, 11076396 Closed in the default model.

1382. MAR06265
   prostaglandin D1 [cytosol] => prostaglandin D1 [extracellular]
   Genes: SLC22A10
   Evidence: PMID 12883891, 12856180, 11023036, 1554704, 18021224, 4553030, 793184, 8725559, 8781017, 12739169 Closed in the default model.

1383. MAR06182
   HCO3- [cytosol] + prostaglandin D1 [extracellular] + S-glutathionyl-2-4-dinitrobenzene [cytosol] => HCO3- [extracellular] + prostaglandin D1 [cytosol] + S-glutathionyl-2-4-dinitrobenzene [extracellular]
   Genes: SLCO1B1
   Evidence: PMID 14579113, 11076396 Closed in the default model.

1384. MAR06183
   HCO3- [cytosol] + prostaglandin D1 [extracellular] + S-glutathionyl-ethacrynic acid [cytosol] => HCO3- [extracellular] + prostaglandin D1 [cytosol] + S-glutathionyl-ethacrynic acid [extracellular]
   Genes: SLCO1B1
   Evidence: PMID 14579113, 11076396 Closed in the default model.

1385. MAR06230
   GSH [cytosol] + HCO3- [cytosol] + prostaglandin D1 [extracellular] => GSH [extracellular] + HCO3- [extracellular] + prostaglandin D1 [cytosol]
   Genes: SLCO2A1
   Evidence: PMID 11076394, 11076396, 14579113 Closed in the default model.

1386. MAR06184
   glutathionyl-leukotriene C4 [cytosol] + HCO3- [cytosol] + prostaglandin D2 [extracellular] => glutathionyl-leukotriene C4 [extracellular] + HCO3- [extracellular] + prostaglandin D2 [cytosol]
   Genes: SLCO1B1
   Evidence: PMID 14579113, 11076396 Closed in the default model.

1387. MAR06187
   glutathionyl-leukotriene C4 [cytosol] + HCO3- [cytosol] + prostaglandin D3 [extracellular] => glutathionyl-leukotriene C4 [extracellular] + HCO3- [extracellular] + prostaglandin D3 [cytosol]
   Genes: SLCO1B1
   Evidence: PMID 14579113, 11076396 Closed in the default model.

1388. MAR06267
   prostaglandin D3 [cytosol] => prostaglandin D3 [extracellular]
   Genes: SLC22A10
   Evidence: PMID 12883891, 12856180, 11023036, 1554704, 18021224, 4553030, 793184, 8725559, 8781017, 12739169 Closed in the default model.

1389. MAR06188
   HCO3- [cytosol] + prostaglandin D3 [extracellular] + S-glutathionyl-2-4-dinitrobenzene [cytosol] => HCO3- [extracellular] + prostaglandin D3 [cytosol] + S-glutathionyl-2-4-dinitrobenzene [extracellular]
   Genes: SLCO1B1
   Evidence: PMID 14579113, 11076396 Closed in the default model.

1390. MAR06189
   HCO3- [cytosol] + prostaglandin D3 [extracellular] + S-glutathionyl-ethacrynic acid [cytosol] => HCO3- [extracellular] + prostaglandin D3 [cytosol] + S-glutathionyl-ethacrynic acid [extracellular]
   Genes: SLCO1B1
   Evidence: PMID 14579113, 11076396 Closed in the default model.

1391. MAR06232
   GSH [cytosol] + HCO3- [cytosol] + prostaglandin D3 [extracellular] => GSH [extracellular] + HCO3- [extracellular] + prostaglandin D3 [cytosol]
   Genes: SLCO2A1
   Evidence: PMID 11076394, 11076396, 14579113 Closed in the default model.

1392. MAR06190
   glutathionyl-leukotriene C4 [cytosol] + HCO3- [cytosol] + prostaglandin E1 [extracellular] => glutathionyl-leukotriene C4 [extracellular] + HCO3- [extracellular] + prostaglandin E1 [cytosol]
   Genes: SLCO1B1
   Evidence: PMID 14579113, 11076396 Closed in the default model.

1393. MAR08934
   ATP [cytosol] + H2O [cytosol] + prostaglandin E1 [cytosol] => ADP [cytosol] + H+ [cytosol] + Pi [cytosol] + prostaglandin E1 [extracellular]
   Genes: ABCC4

1394. MAR06191
   HCO3- [cytosol] + prostaglandin E1 [extracellular] + S-glutathionyl-2-4-dinitrobenzene [cytosol] => HCO3- [extracellular] + prostaglandin E1 [cytosol] + S-glutathionyl-2-4-dinitrobenzene [extracellular]
   Genes: SLCO1B1
   Evidence: PMID 14579113, 11076396 Closed in the default model.

1395. MAR06192
   HCO3- [cytosol] + prostaglandin E1 [extracellular] + S-glutathionyl-ethacrynic acid [cytosol] => HCO3- [extracellular] + prostaglandin E1 [cytosol] + S-glutathionyl-ethacrynic acid [extracellular]
   Genes: SLCO1B1
   Evidence: PMID 14579113, 11076396 Closed in the default model.

1396. MAR06233
   GSH [cytosol] + HCO3- [cytosol] + prostaglandin E1 [extracellular] => GSH [extracellular] + HCO3- [extracellular] + prostaglandin E1 [cytosol]
   Genes: SLCO2A1
   Evidence: PMID 11076394, 11076396, 14579113 Closed in the default model.

1397. MAR06268
   prostaglandin E1 [extracellular] => prostaglandin E1 [cytosol]
   Genes: SLCO2A1 or SLCO3A1
   Evidence: PMID 12883891, 12856180, 11023036, 1554704, 18021224, 4553030, 793184, 8725559, 8781017, 12739169

1398. MAR08933
   HCO3- [cytosol] + prostaglandin E1 [extracellular] => HCO3- [extracellular] + prostaglandin E1 [cytosol]
   Genes: SLCO2A1 Closed in the default model.

1399. MAR06199
   glutathionyl-leukotriene C4 [cytosol] + HCO3- [cytosol] + prostaglandin F2alpha [extracellular] => glutathionyl-leukotriene C4 [extracellular] + HCO3- [extracellular] + prostaglandin F2alpha [cytosol]
   Genes: SLCO1B1
   Evidence: PMID 14579113, 11076396 Closed in the default model.

1400. MAR06202
   glutathionyl-leukotriene C4 [cytosol] + HCO3- [cytosol] + prostaglandin F2beta [extracellular] => glutathionyl-leukotriene C4 [extracellular] + HCO3- [extracellular] + prostaglandin F2beta [cytosol]
   Genes: SLCO1B1
   Evidence: PMID 14579113, 11076396 Closed in the default model.

1401. MAR06271
   prostaglandin F2beta [cytosol] => prostaglandin F2beta [extracellular]
   Genes: SLC22A10
   Evidence: PMID 12883891, 12856180, 11023036, 1554704, 18021224, 4553030, 793184, 8725559, 8781017, 12739169 Closed in the default model.

1402. MAR06203
   HCO3- [cytosol] + prostaglandin F2beta [extracellular] + S-glutathionyl-2-4-dinitrobenzene [cytosol] => HCO3- [extracellular] + prostaglandin F2beta [cytosol] + S-glutathionyl-2-4-dinitrobenzene [extracellular]
   Genes: SLCO1B1
   Evidence: PMID 14579113, 11076396 Closed in the default model.

1403. MAR06204
   HCO3- [cytosol] + prostaglandin F2beta [extracellular] + S-glutathionyl-ethacrynic acid [cytosol] => HCO3- [extracellular] + prostaglandin F2beta [cytosol] + S-glutathionyl-ethacrynic acid [extracellular]
   Genes: SLCO1B1
   Evidence: PMID 14579113, 11076396 Closed in the default model.

1404. MAR06237
   GSH [cytosol] + HCO3- [cytosol] + prostaglandin F2beta [extracellular] => GSH [extracellular] + HCO3- [extracellular] + prostaglandin F2beta [cytosol]
   Genes: SLCO2A1
   Evidence: PMID 11076394, 11076396, 14579113 Closed in the default model.

1405. MAR06205
   glutathionyl-leukotriene C4 [cytosol] + HCO3- [cytosol] + prostaglandin G2 [extracellular] => glutathionyl-leukotriene C4 [extracellular] + HCO3- [extracellular] + prostaglandin G2 [cytosol]
   Genes: SLCO1B1
   Evidence: PMID 14579113, 11076396 Closed in the default model.

1406. MAR06272
   prostaglandin G2 [cytosol] => prostaglandin G2 [extracellular]
   Genes: SLC22A10
   Evidence: PMID 12883891, 12856180, 11023036, 1554704, 18021224, 4553030, 793184, 8725559, 8781017, 12739169 Closed in the default model.

1407. MAR06206
   HCO3- [cytosol] + prostaglandin G2 [extracellular] + S-glutathionyl-2-4-dinitrobenzene [cytosol] => HCO3- [extracellular] + prostaglandin G2 [cytosol] + S-glutathionyl-2-4-dinitrobenzene [extracellular]
   Genes: SLCO1B1
   Evidence: PMID 14579113, 11076396 Closed in the default model.

1408. MAR01306
   prostaglandin G2 [cytosol] => prostaglandin G2 [endoplasmic reticulum] Closed in the default model.

1409. MAR06207
   HCO3- [cytosol] + prostaglandin G2 [extracellular] + S-glutathionyl-ethacrynic acid [cytosol] => HCO3- [extracellular] + prostaglandin G2 [cytosol] + S-glutathionyl-ethacrynic acid [extracellular]
   Genes: SLCO1B1
   Evidence: PMID 14579113, 11076396 Closed in the default model.

1410. MAR06238
   GSH [cytosol] + HCO3- [cytosol] + prostaglandin G2 [extracellular] => GSH [extracellular] + HCO3- [extracellular] + prostaglandin G2 [cytosol]
   Genes: SLCO2A1
   Evidence: PMID 11076394, 11076396, 14579113 Closed in the default model.

1411. MAR06208
   glutathionyl-leukotriene C4 [cytosol] + HCO3- [cytosol] + prostaglandin H2 [extracellular] => glutathionyl-leukotriene C4 [extracellular] + HCO3- [extracellular] + prostaglandin H2 [cytosol]
   Genes: SLCO1B1
   Evidence: PMID 14579113, 11076396 Closed in the default model.

1412. MAR06273
   prostaglandin H2 [cytosol] => prostaglandin H2 [extracellular]
   Genes: SLC22A10
   Evidence: PMID 12883891, 12856180, 11023036, 1554704, 18021224, 4553030, 793184, 8725559, 8781017, 12739169 Closed in the default model.

1413. MAR06209
   HCO3- [cytosol] + prostaglandin H2 [extracellular] + S-glutathionyl-2-4-dinitrobenzene [cytosol] => HCO3- [extracellular] + prostaglandin H2 [cytosol] + S-glutathionyl-2-4-dinitrobenzene [extracellular]
   Genes: SLCO1B1
   Evidence: PMID 14579113, 11076396 Closed in the default model.

Subsystem: Transport reactions